Taurine and hypotaurine metabolism in Bacteroides thetaiotaomicron
Subsystem of 818.1357 (emmamglass/ProbioticsAndWomensHealth), a genome-scale metabolic model of Bacteroides thetaiotaomicron. It holds 5 reactions and 4 genes.
The model file names no subsystems; reactions are grouped by the subsystem or pathway that their identifiers have in BiGG, VMH, KEGG or MetaCyc, so a group may be only a fragment of its pathway.
Gene identifiers with a prefix, such as bth:BT_3692, appear to be sequence matches in KEGG and can belong to other species.

- Acetyl-CoA + Phosphate ⇌ Acetylphosphate + CoA in the cytosol. Acetyl-Coa:Phosphate Acetyltransferase (EC 2.3.1.8), encoded by bth:BT_3692.
- ATP + Acetate ⇌ ADP + Acetylphosphate in the cytosol. Acetate Kinase (Ec:2.7.2.1) (EC 2.7.2.15), encoded by bth:BT_3693.
- H+ + 3-Sulfinoalanine → Hypotaurine + CO2 in the cytosol. 3-Sulfino-L-alanine carboxy-lyase (EC 4.1.1.15, 4.1.1.29), encoded by bth:BT_2570.
- H+ + L-Cysteate → Taurine + CO2 in the cytosol. 3-Sulfo-L-Alanine Carboxy-Lyase (Taurine-Forming) (EC 4.1.1.-, 4.1.1.15, 4.1.1.29), encoded by bth:BT_2570.
- (5-L-Glutamyl)-peptide + Taurine ⇌ 5-Glutamyl-taurine + Peptide in the cytosol. (5-L-Glutamyl)-Peptide:Taurine 5-Glutamyltransferase (EC 2.3.2.2), encoded by hpaz:K756_11830.